L-idonate degradation in Rhizobium tropici CIAT 899
Subsystem of KBase model GCF_000330885.1, a genome-scale metabolic model of Rhizobium tropici CIAT 899. It holds 3 reactions and 2 genes.
The model file names no subsystems; reactions are grouped by the subsystem or pathway that their identifiers have in BiGG, VMH, KEGG or MetaCyc, so a group may be only a fragment of its pathway.

- NADP + GLCN <=> NADPH + H+ + 5-Dehydrogluconate in the cytosol. D-Gluconate:NADP+ 5-oxidoreductase (EC 1.1.1.69), encoded by RTCIAT899_RS27410.
- NADP + L-Idonate <=> NADPH + H+ + 5-Dehydrogluconate in the cytosol. L-Idonate:NADP oxidoreductase (EC 1.1.1.128, 1.1.1.264), encoded by RTCIAT899_RS27420.
- NAD + L-Idonate <=> NADH + H+ + 5-Dehydrogluconate in the cytosol. L-Idonate:NAD oxidoreductase (EC 1.1.1.264, 1.1.1.366), encoded by RTCIAT899_RS27420.